Lysine biosynthesis in Akkermansia muciniphila
Subsystem of . (ModelSEED/MicrobiomeNotebooks), a genome-scale metabolic model of Akkermansia muciniphila. It holds 18 reactions and 9 genes.
The model file names no subsystems; reactions are grouped by the subsystem or pathway that their identifiers have in BiGG, VMH, KEGG or MetaCyc, so a group may be only a fragment of its pathway.

reaction | equation | compartment | EC | gene rule | PMID
rxn01973_c0: N-Succinyl-LL-2,6-diaminoheptanedioate amidohydrolase | H2O + N-Succinyl-L-2,6-diaminopimelate <=> Succinate + LL-2,6-Diaminopimelate | cytosol | 3.5.1.18 | IKGMED_09080 | -
rxn01974_c0: LL-2,6-Diaminoheptanedioate 2-epimerase | LL-2,6-Diaminopimelate <=> meso-2,6-Diaminopimelate | cytosol | 5.1.1.7 | IKGMED_00230 | -
rxn02011_c0: UDP-N-acetylmuramoyl-L-alanyl-D-glutamate:(L)-meso-2,6-diaminoheptanedioate gamma-ligase (ADP-forming) | ATP + meso-2,6-Diaminopimelate + UDP-N-acetylmuramoyl-L-alanyl-D-glutamate => ADP + Phosphate + H+ + UDP-N-acetylmuramoyl-L-alanyl-D-gamma-glutamyl-meso-2-6-diaminopimelate | cytosol | 6.3.2.13 | IKGMED_03390 | -
rxn03164_c0: UDP-N-acetylmuramoyl-L-alanyl-D-glutamyl-meso-2,6-diaminoheptanedioate:D-alanyl-D-alanine ligase(ADP-forming) | ATP + Ala-Ala + UDP-N-acetylmuramoyl-L-alanyl-D-gamma-glutamyl-meso-2-6-diaminopimelate => ADP + Phosphate + H+ + UDP-N-acetylmuramoyl-L-alanyl-D-glutamyl-6-carboxy-L-lysyl-D-alanyl- D-alanine | cytosol | 6.3.2.10, 6.3.2.15 | IKGMED_03395 | -
rxn01991_c0: meso-2,6-diaminoheptanedioate:NADP+ oxidoreductase (deaminating) | H2O + NADP + meso-2,6-Diaminopimelate <=> NADPH + NH3 + H+ + L-2-Amino-6-oxopimelate | cytosol | 1.4.1.16 | IKGMED_03020 | -
rxn03012_c0: rxn03012 | L-2-Amino-6-oxopimelate => H2O + H+ + tetrahydrodipicolinate | cytosol | 3.5.99.- | - | -
rxn02929_c0: 2,3,4,5-Tetrahydrodipicolinate:NADP+ oxidoreductase | NADP + tetrahydrodipicolinate <=> NADPH + H+ + Dihydrodipicolinate | cytosol | 1.3.1.26 | IKGMED_01340 | -
rxn39452_c0: 2,3,4,5-tetrahydrodipicolinate:NADP+ 4-oxidoreductase | H2O + NADP + tetrahydrodipicolinate <=> NADPH + H+ + (2S,4S)-4-Hydroxy-2,3,4,5-tetrahydrodipicolinate | cytosol | - | IKGMED_01340 | -
rxn39451_c0: 2,3,4,5-tetrahydrodipicolinate:NAD+ 4-oxidoreductase | H2O + NAD + tetrahydrodipicolinate <=> NADH + H+ + (2S,4S)-4-Hydroxy-2,3,4,5-tetrahydrodipicolinate | cytosol | 1.17.1.8 | IKGMED_01340 | -
rxn03030_c0: Acetyl-CoA:L-2,3,4,5-tetrahydrodipicolinate N2-acetyltransferase | H2O + Acetyl-CoA + tetrahydrodipicolinate => CoA + L-2-Acetamido-6-oxopimelate | cytosol | 2.3.1.89 | - | -
rxn03086_c0: Acetyl-L,L-diaminopimelate aminotransferase | L-2-Acetamido-6-oxopimelate + L-Glutamate => N-acetyl-LL-2,6-diaminopimelate + 2-Oxoglutarate | cytosol | 2.6.1.- | - | -
rxn07441_c0: LL-2,6-diaminoheptanedioate:2-oxoglutarate aminotransferase | 2-Oxoglutarate + LL-2,6-Diaminopimelate => H2O + L-Glutamate + H+ + tetrahydrodipicolinate | cytosol | 2.6.1.83 | IKGMED_06100 | -
rxn00202_c0: acetyl-CoA:2-oxoglutarate C-acetyltransferase (thioester-hydrolysing, carboxymethyl forming) | H2O + Acetyl-CoA + 2-Oxoglutarate => CoA + H+ + Homocitrate | cytosol | 2.3.3.14, 4.1.3.21 | - | -
rxn02466_c0: 2-Hydroxybutane-1,2,4-tricarboxylate hydro-lyase | Homocitrate => cis-Homoaconitate + H2O | cytosol | 4.2.1.114 | - | -
rxn03034_c0: Homoisocitrate hydro-lyase | H2O + cis-Homoaconitate => Homoisocitrate | cytosol | 4.2.1.114, 4.2.1.36 | - | -
rxn01972_c0: N6-Acetyl-LL-2,6-diaminoheptanedioate amidohydrolase | H2O + N-acetyl-LL-2,6-diaminopimelate => Acetate + LL-2,6-Diaminopimelate | cytosol | 3.5.1.47 | - | -
rxn00313_c0: meso-2,6-diaminoheptanedioate carboxy-lyase (L-lysine-forming) | H+ + meso-2,6-Diaminopimelate => CO2 + L-Lysine | cytosol | 4.1.1.20 | IKGMED_03730 | -
rxn40037_c0: L-aspartate-4-semialdehyde hydro-lyase [adding pyruvate and cyclizing; (2S,4S)-4-hydroxy-2,3,4,5-tetrahydrodipicolinate-forming] | Pyruvate + L-Aspartate4-semialdehyde => H2O + H+ + (2S,4S)-4-Hydroxy-2,3,4,5-tetrahydrodipicolinate | cytosol | 4.3.3.7 | IKGMED_01345 | -

Genes: IKGMED_00230, IKGMED_03390, IKGMED_03020, IKGMED_03730, IKGMED_06100, IKGMED_03395, IKGMED_01340, IKGMED_09080, IKGMED_01345